A KEGG organism pathway
Organism: Rickettsia typhi TH1527 (Prokaryotes > Bacteria > Alphaproteobacteria > Rickettsia)
The steps and any description are KEGG's general ones. This genome's genes are matched to them by orthology.

[Reaction sequence 1]
1. UMP <=> UDP. ATP + UMP <=> ADP + UDP (R00158, EC 2.7.4.22). Catalysed by uridylate kinase: pyrH (RTTH1527_00705).
2. UDP <=> UTP. ATP + UDP <=> ADP + UTP (R00156, EC 2.7.4.6). Catalysed by nucleoside-diphosphate kinase: ndk (RTTH1527_00365).
3. UTP => CTP. ATP + UTP + Ammonia <=> ADP + Orthophosphate + CTP (R00571, EC 6.3.4.2). Catalysed by CTP synthase: pyrG (RTTH1527_01795). Alternatively: ATP + UTP + L-Glutamine + H2O <=> ADP + Orthophosphate + CTP + L-Glutamate (R00573, EC 6.3.4.2). Catalysed by CTP synthase: pyrG.
4. CTP <=> CDP. ATP + CDP <=> ADP + CTP (R00570, EC 2.7.4.6). Catalysed by nucleoside-diphosphate kinase: ndk.

[Reaction sequence 2]
1. Octanoyl-[acp] => [Lipoyl-carrier protein E2]-N6-octanoyl-L-lysine. Octanoyl-[acp] + Lipoyl-carrier protein E2 <=> [Lipoyl-carrier protein E2]-N6-octanoyl-L-lysine + Acyl-carrier protein (R12427, EC 2.3.1.181). Catalysed by lipoyl(octanoyl) transferase: RTTH1527_04155.
2. [Lipoyl-carrier protein E2]-N6-octanoyl-L-lysine => Enzyme N6-(dihydrolipoyl)lysine. [Lipoyl-carrier protein E2]-N6-octanoyl-L-lysine + [Fe-S] cluster scaffold protein carrying a [4Fe-4S]2+ cluster + 2 S-Adenosyl-L-methionine + 2 Reduced [2Fe-2S] ferredoxin + 8 H+ <=> Enzyme N6-(dihydrolipoyl)lysine + [Fe-S] cluster scaffold protein + 2 Hydrogen sulfide + 4 Fe2+ + 2 L-Methionine + 2 5'-Deoxyadenosine + 2 Oxidized [2Fe-2S] ferredoxin (R12423, EC 2.8.1.8). Catalysed by lipoyl synthase: RTTH1527_03495.
3. From the substrate of step 1: Octanoyl-[acp] => [Glycine cleavage system H]-N6-octanoyl-L-lysine. Octanoyl-[acp] + Glycine cleavage system H <=> [Glycine cleavage system H]-N6-octanoyl-L-lysine + Acyl-carrier protein (R12428, EC 2.3.1.181). Catalysed by lipoyl(octanoyl) transferase: RTTH1527_04155.
4. [Glycine cleavage system H]-N6-octanoyl-L-lysine => Dihydrolipoylprotein. [Glycine cleavage system H]-N6-octanoyl-L-lysine + [Fe-S] cluster scaffold protein carrying a [4Fe-4S]2+ cluster + 2 S-Adenosyl-L-methionine + 2 Reduced [2Fe-2S] ferredoxin + 8 H+ <=> Dihydrolipoylprotein + [Fe-S] cluster scaffold protein + 2 Hydrogen sulfide + 4 Fe2+ + 2 L-Methionine + 2 5'-Deoxyadenosine + 2 Oxidized [2Fe-2S] ferredoxin (R12424, EC 2.8.1.8). Catalysed by lipoyl synthase: RTTH1527_03495.

[Reaction sequence 3 (genes listed for only part of it)]
1. Malonyl-[acyl-carrier protein] => Malonyl-[acp] methyl ester. Reaction R09543. No gene is listed for this step.
2. Malonyl-[acp] methyl ester => 3-Ketoglutaryl-[acp] methyl ester. Malonyl-[acp] methyl ester + Malonyl-[acyl-carrier protein] <=> 3-Ketoglutaryl-[acp] methyl ester + CO2 + Acyl-carrier protein (R10115, EC 2.3.1.179). Catalysed by 3-oxoacyl-[acyl-carrier-protein] synthase II: RTTH1527_03610.
3. 3-Ketoglutaryl-[acp] methyl ester => 3-Hydroxyglutaryl-[acp] methyl ester. 3-Ketoglutaryl-[acp] methyl ester + NADPH + H+ <=> 3-Hydroxyglutaryl-[acp] methyl ester + NADP+ (R10116, EC 1.1.1.100). Catalysed by 3-oxoacyl-[acyl-carrier protein] reductase: fabG (RTTH1527_03600).
4. 3-Hydroxyglutaryl-[acp] methyl ester => Enoylglutaryl-[acp] methyl ester. 3-Hydroxyglutaryl-[acp] methyl ester <=> Enoylglutaryl-[acp] methyl ester + H2O (R10117, EC 4.2.1.59). Catalysed by 3-hydroxyacyl-[acyl-carrier-protein] dehydratase: fabZ (RTTH1527_00035).
5. Enoylglutaryl-[acp] methyl ester => Glutaryl-[acp] methyl ester. Enoylglutaryl-[acp] methyl ester + NADPH + H+ <=> Glutaryl-[acp] methyl ester + NADP+ (R10118, EC 1.3.1.10). Catalysed by enoyl-[acyl-carrier protein] reductase I: RTTH1527_01725.
6. Glutaryl-[acp] methyl ester => 3-Ketopimeloyl-[acp] methyl ester. Glutaryl-[acp] methyl ester + Malonyl-[acyl-carrier protein] <=> 3-Ketopimeloyl-[acp] methyl ester + CO2 + Acyl-carrier protein (R10119, EC 2.3.1.179). Catalysed by 3-oxoacyl-[acyl-carrier-protein] synthase II: RTTH1527_03610.
7. 3-Ketopimeloyl-[acp] methyl ester => 3-Hydroxypimeloyl-[acp] methyl ester. 3-Ketopimeloyl-[acp] methyl ester + NADPH + H+ <=> 3-Hydroxypimeloyl-[acp] methyl ester + NADP+ (R10120, EC 1.1.1.100). Catalysed by 3-oxoacyl-[acyl-carrier protein] reductase: fabG.
8. 3-Hydroxypimeloyl-[acp] methyl ester => Enoylpimeloyl-[acp] methyl ester. 3-Hydroxypimeloyl-[acp] methyl ester <=> Enoylpimeloyl-[acp] methyl ester + H2O (R10121, EC 4.2.1.59). Catalysed by 3-hydroxyacyl-[acyl-carrier-protein] dehydratase: fabZ.
9. Enoylpimeloyl-[acp] methyl ester => Pimeloyl-[acyl-carrier protein] methyl ester. Enoylpimeloyl-[acp] methyl ester + NADPH + H+ <=> Pimeloyl-[acyl-carrier protein] methyl ester + NADP+ (R10122, EC 1.3.1.10). Catalysed by enoyl-[acyl-carrier protein] reductase I: RTTH1527_01725.
10. Pimeloyl-[acyl-carrier protein] methyl ester => Pimeloyl-[acyl-carrier protein]. Reaction R09725. No gene is listed for this step.

[Reaction sequence 4 (genes listed for only part of it)]
1. Chorismate <=> 4-Hydroxybenzoate. Reaction R01302. No gene is listed for this step.
2. 4-Hydroxybenzoate + all-trans-Polyprenyl diphosphate => 4-Hydroxy-3-polyprenylbenzoate. all-trans-Polyprenyl diphosphate + 4-Hydroxybenzoate <=> 4-Hydroxy-3-polyprenylbenzoate + Diphosphate (R05000, EC 2.5.1.39). Catalysed by 4-hydroxybenzoate polyprenyltransferase: ubiA (RTTH1527_03265).
3. 4-Hydroxy-3-polyprenylbenzoate => 2-Polyprenylphenol. 2-Polyprenylphenol + CO2 <=> 4-Hydroxy-3-polyprenylbenzoate (R04985, EC 4.1.1.98). Catalysed by 4-hydroxy-3-polyprenylbenzoate decarboxylase: RTTH1527_03885; flavin prenyltransferase: RTTH1527_02565.
4. 2-Polyprenylphenol => 2-Polyprenyl-6-hydroxyphenol. Reaction R08768. No gene is listed for this step.
5. 2-Polyprenyl-6-hydroxyphenol => 2-Polyprenyl-6-methoxyphenol. 2-Polyprenyl-6-hydroxyphenol + S-Adenosyl-L-methionine <=> 2-Polyprenyl-6-methoxyphenol + S-Adenosyl-L-homocysteine (R08769, EC 2.1.1.222). Catalysed by 2-polyprenyl-6-hydroxyphenyl methylase / 3-demethylubiquinone-9 3-methyltransferase: RTTH1527_02950.
6. 2-Polyprenyl-6-methoxyphenol => 2-Methoxy-6-all-trans-polyprenyl-1,4-benzoquinol. 2-Polyprenyl-6-methoxyphenol + Oxygen <=> 2-Methoxy-6-all-trans-polyprenyl-1,4-benzoquinol + H2O (R12658, EC 1.14.13.-). Catalysed by 2-octaprenyl-6-methoxyphenol hydroxylase: RTTH1527_02645.
7. 2-Methoxy-6-all-trans-polyprenyl-1,4-benzoquinol => 5-Methoxy-2-methyl-3-(all-trans-polyprenyl)benzene-1,4-diol. S-Adenosyl-L-methionine + 2-Methoxy-6-all-trans-polyprenyl-1,4-benzoquinol <=> S-Adenosyl-L-homocysteine + 5-Methoxy-2-methyl-3-(all-trans-polyprenyl)benzene-1,4-diol (R09737, EC 2.1.1.201). Catalysed by demethylmenaquinone methyltransferase / 2-methoxy-6-polyprenyl-1,4-benzoquinol methylase: ubiE (RTTH1527_03235).
8. 5-Methoxy-2-methyl-3-(all-trans-polyprenyl)benzene-1,4-diol => 3-Demethylubiquinol. 5-Methoxy-2-methyl-3-(all-trans-polyprenyl)benzene-1,4-diol + Reduced acceptor + Oxygen <=> 3-Demethylubiquinol + Acceptor + H2O (R12067, EC 1.14.99.60). Catalysed by 3-demethoxyubiquinol 3-hydroxylase: RTTH1527_00875.
9. 3-Demethylubiquinol => Ubiquinol. S-Adenosyl-L-methionine + 3-Demethylubiquinol <=> S-Adenosyl-L-homocysteine + Ubiquinol (R12657, EC 2.1.1.64). Catalysed by 2-polyprenyl-6-hydroxyphenyl methylase / 3-demethylubiquinone-9 3-methyltransferase: RTTH1527_02950.

[Reaction sequence 5 (genes listed for only part of it)]
1. L-Glutamate => L-Glutamyl-tRNA(Glu). tRNA(Glu) + L-Glutamate + ATP <=> L-Glutamyl-tRNA(Glu) + Diphosphate + AMP (R05578, EC 6.1.1.17). Catalysed by glutamyl-tRNA synthetase: RTTH1527_01540, gltX (RTTH1527_02955).
2. L-Glutamyl-tRNA(Glu) => (S)-4-Amino-5-oxopentanoate. Reaction R04109. No gene is listed for this step.
3. (S)-4-Amino-5-oxopentanoate => 5-Aminolevulinate. Reaction R02272. No gene is listed for this step.
4. 5-Aminolevulinate => Porphobilinogen. 2 5-Aminolevulinate <=> Porphobilinogen + 2 H2O (R00036, EC 4.2.1.24). Catalysed by porphobilinogen synthase: RTTH1527_02555.
5. Porphobilinogen => Hydroxymethylbilane. 4 Porphobilinogen + H2O <=> Hydroxymethylbilane + 4 Ammonia (R00084, EC 2.5.1.61). Catalysed by hydroxymethylbilane synthase: hemC (RTTH1527_02225).
6. Hydroxymethylbilane => Uroporphyrinogen III. Reaction R03165. No gene is listed for this step.
7. Uroporphyrinogen III => Coproporphyrinogen III. Uroporphyrinogen III <=> Coproporphyrinogen III + 4 CO2 (R03197, EC 4.1.1.37). Catalysed by uroporphyrinogen decarboxylase: hemE (RTTH1527_04200).
8. Coproporphyrinogen III => Protoporphyrinogen IX. Coproporphyrinogen III + Oxygen <=> Protoporphyrinogen IX + 2 CO2 + 2 H2O (R03220, EC 1.3.3.3). Catalysed by coproporphyrinogen III oxidase: RTTH1527_04185.
9. Protoporphyrinogen IX => Protoporphyrin. Protoporphyrinogen IX + 3 Acceptor <=> Protoporphyrin + 3 Reduced acceptor (R12605, EC 1.3.99.-). Catalysed by protoporphyrinogen IX oxidase: RTTH1527_04190.
10. Protoporphyrin => Heme. Protoporphyrin + Fe2+ <=> Heme + 2 H+ (R00310, EC 4.98.1.1). Catalysed by protoporphyrin/coproporphyrin ferrochelatase: hemH (RTTH1527_04195).

[Reaction sequence 6 (genes listed for only part of it)]
1. Tetrahydrofolate => 5,10-Methylenetetrahydrofolate. 5,10-Methylenetetrahydrofolate + Glycine + H2O <=> Tetrahydrofolate + L-Serine (R00945, EC 2.1.2.1). Catalysed by glycine hydroxymethyltransferase: glyA (RTTH1527_03500).
2. 5,10-Methylenetetrahydrofolate <=> 5,10-Methenyltetrahydrofolate. 5,10-Methylenetetrahydrofolate + NADP+ <=> 5,10-Methenyltetrahydrofolate + NADPH (R01220, EC 1.5.1.5). Catalysed by methylenetetrahydrofolate dehydrogenase (NADP+) / methenyltetrahydrofolate cyclohydrolase: RTTH1527_02445.
3. 5,10-Methenyltetrahydrofolate <=> 10-Formyltetrahydrofolate. 5,10-Methenyltetrahydrofolate + H2O <=> 10-Formyltetrahydrofolate + H+ (R01655, EC 3.5.4.9). Catalysed by methylenetetrahydrofolate dehydrogenase (NADP+) / methenyltetrahydrofolate cyclohydrolase: RTTH1527_02445.
4. 10-Formyltetrahydrofolate => Tetrahydrofolate. Reaction R00943. No gene is listed for this step.

[Reaction sequence 7 (genes listed for only part of it)]
1. IMP => N6-(1,2-Dicarboxyethyl)-AMP. Reaction R01135. No gene is listed for this step.
2. N6-(1,2-Dicarboxyethyl)-AMP => AMP. Reaction R01083. No gene is listed for this step.
3. AMP => ADP. ATP + AMP <=> 2 ADP (R00127, EC 2.7.4.3). Catalysed by adenylate kinase: adk (RTTH1527_03035).
4. ADP => ATP. ATP + NDP <=> ADP + Nucleoside triphosphate (R00331, EC 2.7.4.6). Catalysed by nucleoside-diphosphate kinase: ndk.

[Further reactions]
* Demethylmenaquinol => Menaquinol. Demethylmenaquinol + S-Adenosyl-L-methionine <=> Menaquinol + S-Adenosyl-L-homocysteine (R09736, EC 2.1.1.163). Catalysed by demethylmenaquinone methyltransferase / 2-methoxy-6-polyprenyl-1,4-benzoquinol methylase: ubiE.
* Coproporphyrin III => Fe-coproporphyrin III. Fe-coproporphyrin III + 2 H+ <=> Coproporphyrin III + Fe2+ (R11329, EC 4.99.1.9). Catalysed by protoporphyrin/coproporphyrin ferrochelatase: hemH.
* Glycine => 5-Aminolevulinate. Succinyl-CoA + Glycine <=> 5-Aminolevulinate + CoA + CO2 (R00830, EC 2.3.1.37). Catalysed by 5-aminolevulinate synthase: RTTH1527_03980.
* Dihydropteroate => Dihydrofolate. ATP + Dihydropteroate + L-Glutamate <=> ADP + Orthophosphate + Dihydrofolate (R02237, EC 6.3.2.12, 6.3.2.17). Catalysed by dihydrofolate synthase / folylpolyglutamate synthase: RTTH1527_02540.
* UDP-glucose => UDP-glucuronate. UDP-glucose + H2O + 2 NAD+ <=> UDP-glucuronate + 2 NADH + 2 H+ (R00286, EC 1.1.1.22). Catalysed by UDPglucose 6-dehydrogenase: RTTH1527_03685.
* L-Valine <=> 3-Methyl-2-oxobutanoic acid. L-Valine + 2-Oxoglutarate <=> 3-Methyl-2-oxobutanoic acid + L-Glutamate (R01214, EC 2.6.1.42). Catalysed by branched-chain amino acid aminotransferase: RTTH1527_02040.
* Dephospho-CoA => CoA. ATP + Dephospho-CoA <=> ADP + CoA (R00130, EC 2.7.1.24). Catalysed by dephospho-CoA kinase: coaE (RTTH1527_03440).
* GTP => 7,8-Dihydroneopterin 3'-triphosphate. GTP + H2O <=> 7,8-Dihydroneopterin 3'-triphosphate + Formate (R00424, EC 3.5.4.16). Catalysed by GTP cyclohydrolase IA: folE (RTTH1527_01810).
* 7,8-Dihydroneopterin 3'-triphosphate => 6-Pyruvoyltetrahydropterin. 7,8-Dihydroneopterin 3'-triphosphate <=> 6-Pyruvoyltetrahydropterin + Triphosphate (R04286, EC 4.2.3.12). Catalysed by 6-pyruvoyltetrahydropterin/6-carboxytetrahydropterin synthase: RTTH1527_00820.
* NAD+ => NADP+. ATP + NAD+ <=> ADP + NADP+ (R00104, EC 2.7.1.23). Catalysed by NAD+ kinase: ppnK (RTTH1527_02100).
* Tetrahydrofolate <=> THF-L-glutamate. ATP + Tetrahydrofolate + L-Glutamate <=> ADP + Orthophosphate + THF-L-glutamate (R00942, EC 6.3.2.17). Catalysed by dihydrofolate synthase / folylpolyglutamate synthase: RTTH1527_02540.
* Enzyme N6-(dihydrolipoyl)lysine <=> Enzyme N6-(lipoyl)lysine. Enzyme N6-(dihydrolipoyl)lysine + NAD+ <=> Enzyme N6-(lipoyl)lysine + NADH + H+ (R07618, EC 1.8.1.4). Catalysed by dihydrolipoyl dehydrogenase: RTTH1527_02195, RTTH1527_03810.
* L-Methionine => S-Adenosyl-L-methionine. Orthophosphate + Diphosphate + S-Adenosyl-L-methionine <=> ATP + L-Methionine + H2O (R00177, EC 2.5.1.6). Catalysed by S-adenosylmethionine synthetase: RTTH1527_03675.
* L-Cysteine => [Enzyme]-S-sulfanylcysteine. [Enzyme]-cysteine + L-Cysteine <=> [Enzyme]-S-sulfanylcysteine + L-Alanine (R07460, EC 2.8.1.7). Catalysed by cysteine desulfurase: RTTH1527_02310, RTTH1527_02315.
* THF-polyglutamate <=> THF-polyglutamate. ATP + THF-polyglutamate(n) + L-Glutamate <=> ADP + Orthophosphate + THF-polyglutamate(n+1) (R04241, EC 6.3.2.17). Catalysed by dihydrofolate synthase / folylpolyglutamate synthase: RTTH1527_02540.

This pathway is Biosynthesis of cofactors - Rickettsia typhi TH1527.
KEGG pathway rtt01240
Class: Pathway map

[Modules complete in this genome]
* Pyrimidine ribonucleotide biosynthesis, UMP => UDP/UTP,CDP/CTP (M00052)
* Lipoic acid biosynthesis, plants and bacteria, octanoyl-ACP => dihydrolipoyl-E2/H (M00881)
